Transport reactions (facilitated diffusion) in Kluyveromyces marxianus (part 20 of 23)
Subsystem of The Consensus Genome-Scale Metabolic Model of Kluyveromyces marxianus (LabFisUFV/KmarxianusEthanol), a genome-scale metabolic model of Kluyveromyces marxianus. It holds 4534 reactions and 113 genes.

- H+ [extracellular] + ribitol [extracellular] + 0.469913 prot_W0T533 [cytoplasm] => H+ [cytoplasm] + ribitol [cytoplasm]. symport: H+, ribitol [e]<=>[c], encoded by HGT1.
- H+ [cytoplasm] + ribitol [cytoplasm] + 0.469913 prot_W0T533 [cytoplasm] => H+ [extracellular] + ribitol [extracellular]. symport: H+, ribitol [e]<=>[c] (reversible), encoded by HGT1.
- H+ [extracellular] + ribitol [extracellular] + 7.3827 prot_W0TD85 [cytoplasm] => H+ [cytoplasm] + ribitol [cytoplasm]. symport: H+, ribitol [e]<=>[c], encoded by RAG1.
- H+ [cytoplasm] + ribitol [cytoplasm] + 7.3827 prot_W0TD85 [cytoplasm] => H+ [extracellular] + ribitol [extracellular]. symport: H+, ribitol [e]<=>[c] (reversible), encoded by RAG1.
- H+ [extracellular] + ribitol [extracellular] + 6.45297 prot_W0TFH8 [cytoplasm] => H+ [cytoplasm] + ribitol [cytoplasm]. symport: H+, ribitol [e]<=>[c], encoded by SNF3.
- H+ [cytoplasm] + ribitol [cytoplasm] + 6.45297 prot_W0TFH8 [cytoplasm] => H+ [extracellular] + ribitol [extracellular]. symport: H+, ribitol [e]<=>[c] (reversible), encoded by SNF3.
- H+ [extracellular] + ribitol [extracellular] + 1.46268 prot_W0T8F6 [cytoplasm] => H+ [cytoplasm] + ribitol [cytoplasm]. symport: H+, ribitol [e]<=>[c], encoded by STL1.
- H+ [cytoplasm] + ribitol [cytoplasm] + 1.46268 prot_W0T8F6 [cytoplasm] => H+ [extracellular] + ribitol [extracellular]. symport: H+, ribitol [e]<=>[c] (reversible), encoded by STL1.
- H+ [extracellular] + ribitol [extracellular] + 4.00242 prot_W0TF87 [cytoplasm] => H+ [cytoplasm] + ribitol [cytoplasm]. symport: H+, ribitol [e]<=>[c], encoded by STL1.
- H+ [cytoplasm] + ribitol [cytoplasm] + 4.00242 prot_W0TF87 [cytoplasm] => H+ [extracellular] + ribitol [extracellular]. symport: H+, ribitol [e]<=>[c] (reversible), encoded by STL1.
- H+ [extracellular] + ribitol [extracellular] + 4.17465 prot_W0TG06 [cytoplasm] => H+ [cytoplasm] + ribitol [cytoplasm]. symport: H+, ribitol [e]<=>[c], encoded by ywtG.
- H+ [cytoplasm] + ribitol [cytoplasm] + 4.17465 prot_W0TG06 [cytoplasm] => H+ [extracellular] + ribitol [extracellular]. symport: H+, ribitol [e]<=>[c] (reversible), encoded by ywtG.
- H+ [extracellular] + ribitol [extracellular] + 2.46282 prot_W0TFK2 [cytoplasm] => H+ [cytoplasm] + ribitol [cytoplasm]. symport: H+, ribitol [e]<=>[c], encoded by ywtG.
- H+ [cytoplasm] + ribitol [cytoplasm] + 2.46282 prot_W0TFK2 [cytoplasm] => H+ [extracellular] + ribitol [extracellular]. symport: H+, ribitol [e]<=>[c] (reversible), encoded by ywtG.
- H+ [extracellular] + ribitol [extracellular] + 0.268767 prot_W0T7U4 [cytoplasm] => H+ [cytoplasm] + ribitol [cytoplasm]. symport: H+, ribitol [e]<=>[c], encoded by HGT1.
- H+ [cytoplasm] + ribitol [cytoplasm] + 0.268767 prot_W0T7U4 [cytoplasm] => H+ [extracellular] + ribitol [extracellular]. symport: H+, ribitol [e]<=>[c] (reversible), encoded by HGT1.
- H+ [extracellular] + ribitol [extracellular] + 0.662829 prot_W0TCZ7 [cytoplasm] => H+ [cytoplasm] + ribitol [cytoplasm]. symport: H+, ribitol [e]<=>[c], encoded by HGT1.
- H+ [cytoplasm] + ribitol [cytoplasm] + 0.662829 prot_W0TCZ7 [cytoplasm] => H+ [extracellular] + ribitol [extracellular]. symport: H+, ribitol [e]<=>[c] (reversible), encoded by HGT1.
- H+ [extracellular] + ribitol [extracellular] + 11.6141 prot_W0TH43 [cytoplasm] => H+ [cytoplasm] + ribitol [cytoplasm]. symport: H+, ribitol [e]<=>[c], encoded by HXT14.
- H+ [cytoplasm] + ribitol [cytoplasm] + 11.6141 prot_W0TH43 [cytoplasm] => H+ [extracellular] + ribitol [extracellular]. symport: H+, ribitol [e]<=>[c] (reversible), encoded by HXT14.
- H+ [extracellular] + ribitol [extracellular] + 5.64264 prot_W0TGD9 [cytoplasm] => H+ [cytoplasm] + ribitol [cytoplasm]. symport: H+, ribitol [e]<=>[c], encoded by HXT15.
- H+ [cytoplasm] + ribitol [cytoplasm] + 5.64264 prot_W0TGD9 [cytoplasm] => H+ [extracellular] + ribitol [extracellular]. symport: H+, ribitol [e]<=>[c] (reversible), encoded by HXT15.
- H+ [extracellular] + ribitol [extracellular] + 13.7446 prot_W0TK97 [cytoplasm] => H+ [cytoplasm] + ribitol [cytoplasm]. symport: H+, ribitol [e]<=>[c], encoded by ITR2.
- H+ [cytoplasm] + ribitol [cytoplasm] + 13.7446 prot_W0TK97 [cytoplasm] => H+ [extracellular] + ribitol [extracellular]. symport: H+, ribitol [e]<=>[c] (reversible), encoded by ITR2.
- H+ [extracellular] + ribitol [extracellular] + 5.19013 prot_W0TFY3 [cytoplasm] => H+ [cytoplasm] + ribitol [cytoplasm]. symport: H+, ribitol [e]<=>[c], encoded by KHT2.
- H+ [cytoplasm] + ribitol [cytoplasm] + 5.19013 prot_W0TFY3 [cytoplasm] => H+ [extracellular] + ribitol [extracellular]. symport: H+, ribitol [e]<=>[c] (reversible), encoded by KHT2.
- H+ [extracellular] + ribitol [extracellular] + 5.89337 prot_W0TC80 [cytoplasm] => H+ [cytoplasm] + ribitol [cytoplasm]. symport: H+, ribitol [e]<=>[c], encoded by KHT2.
- H+ [cytoplasm] + ribitol [cytoplasm] + 5.89337 prot_W0TC80 [cytoplasm] => H+ [extracellular] + ribitol [extracellular]. symport: H+, ribitol [e]<=>[c] (reversible), encoded by KHT2.
- H+ [extracellular] + sucrose [extracellular] + 0.192874 prot_W0T3I1 [cytoplasm] => H+ [cytoplasm] + sucrose [cytoplasm]. symport: H+, sucrose [e]<=>[c], encoded by HGT1.
- H+ [cytoplasm] + sucrose [cytoplasm] + 0.192874 prot_W0T3I1 [cytoplasm] => H+ [extracellular] + sucrose [extracellular]. symport: H+, sucrose [e]<=>[c] (reversible), encoded by HGT1.
- H+ [extracellular] + sucrose [extracellular] + 5.61812 prot_W0TDX2 [cytoplasm] => H+ [cytoplasm] + sucrose [cytoplasm]. symport: H+, sucrose [e]<=>[c], encoded by KHT2.
- H+ [cytoplasm] + sucrose [cytoplasm] + 5.61812 prot_W0TDX2 [cytoplasm] => H+ [extracellular] + sucrose [extracellular]. symport: H+, sucrose [e]<=>[c] (reversible), encoded by KHT2.
- H+ [extracellular] + sucrose [extracellular] + 8.15703 prot_W0T7K8 [cytoplasm] => H+ [cytoplasm] + sucrose [cytoplasm]. symport: H+, sucrose [e]<=>[c], encoded by KLMA_20580.
- H+ [cytoplasm] + sucrose [cytoplasm] + 8.15703 prot_W0T7K8 [cytoplasm] => H+ [extracellular] + sucrose [extracellular]. symport: H+, sucrose [e]<=>[c] (reversible), encoded by KLMA_20580.
- H+ [extracellular] + sucrose [extracellular] + 3.68378 prot_W0T8E6 [cytoplasm] => H+ [cytoplasm] + sucrose [cytoplasm]. symport: H+, sucrose [e]<=>[c], encoded by PLT5.
- H+ [cytoplasm] + sucrose [cytoplasm] + 3.68378 prot_W0T8E6 [cytoplasm] => H+ [extracellular] + sucrose [extracellular]. symport: H+, sucrose [e]<=>[c] (reversible), encoded by PLT5.
- H+ [extracellular] + sucrose [extracellular] + 3.36609 prot_W0TBK0 [cytoplasm] => H+ [cytoplasm] + sucrose [cytoplasm]. symport: H+, sucrose [e]<=>[c], encoded by RAG1.
- H+ [cytoplasm] + sucrose [cytoplasm] + 3.36609 prot_W0TBK0 [cytoplasm] => H+ [extracellular] + sucrose [extracellular]. symport: H+, sucrose [e]<=>[c] (reversible), encoded by RAG1.
- H+ [extracellular] + sucrose [extracellular] + 5.0532 prot_W0TD85 [cytoplasm] => H+ [cytoplasm] + sucrose [cytoplasm]. symport: H+, sucrose [e]<=>[c], encoded by RAG1.
- H+ [cytoplasm] + sucrose [cytoplasm] + 5.0532 prot_W0TD85 [cytoplasm] => H+ [extracellular] + sucrose [extracellular]. symport: H+, sucrose [e]<=>[c] (reversible), encoded by RAG1.
- H+ [extracellular] + sucrose [extracellular] + 3.43578 prot_W0TFH8 [cytoplasm] => H+ [cytoplasm] + sucrose [cytoplasm]. symport: H+, sucrose [e]<=>[c], encoded by SNF3.
- H+ [cytoplasm] + sucrose [cytoplasm] + 3.43578 prot_W0TFH8 [cytoplasm] => H+ [extracellular] + sucrose [extracellular]. symport: H+, sucrose [e]<=>[c] (reversible), encoded by SNF3.
- H+ [extracellular] + sucrose [extracellular] + 1.36932 prot_W0TFK2 [cytoplasm] => H+ [cytoplasm] + sucrose [cytoplasm]. symport: H+, sucrose [e]<=>[c], encoded by ywtG.
- H+ [cytoplasm] + sucrose [cytoplasm] + 1.36932 prot_W0TFK2 [cytoplasm] => H+ [extracellular] + sucrose [extracellular]. symport: H+, sucrose [e]<=>[c] (reversible), encoded by ywtG.
- H+ [extracellular] + sucrose [extracellular] + 0.131797 prot_W0T533 [cytoplasm] => H+ [cytoplasm] + sucrose [cytoplasm]. symport: H+, sucrose [e]<=>[c], encoded by HGT1.
- H+ [cytoplasm] + sucrose [cytoplasm] + 0.131797 prot_W0T533 [cytoplasm] => H+ [extracellular] + sucrose [extracellular]. symport: H+, sucrose [e]<=>[c] (reversible), encoded by HGT1.
- H+ [extracellular] + sucrose [extracellular] + 0.0900829 prot_W0T7U4 [cytoplasm] => H+ [cytoplasm] + sucrose [cytoplasm]. symport: H+, sucrose [e]<=>[c], encoded by HGT1.
- H+ [cytoplasm] + sucrose [cytoplasm] + 0.0900829 prot_W0T7U4 [cytoplasm] => H+ [extracellular] + sucrose [extracellular]. symport: H+, sucrose [e]<=>[c] (reversible), encoded by HGT1.
- H+ [extracellular] + sucrose [extracellular] + 0.157379 prot_W0TCZ7 [cytoplasm] => H+ [cytoplasm] + sucrose [cytoplasm]. symport: H+, sucrose [e]<=>[c], encoded by HGT1.
- H+ [cytoplasm] + sucrose [cytoplasm] + 0.157379 prot_W0TCZ7 [cytoplasm] => H+ [extracellular] + sucrose [extracellular]. symport: H+, sucrose [e]<=>[c] (reversible), encoded by HGT1.
- H+ [extracellular] + sucrose [extracellular] + 13.8949 prot_W0TH43 [cytoplasm] => H+ [cytoplasm] + sucrose [cytoplasm]. symport: H+, sucrose [e]<=>[c], encoded by HXT14.
- H+ [cytoplasm] + sucrose [cytoplasm] + 13.8949 prot_W0TH43 [cytoplasm] => H+ [extracellular] + sucrose [extracellular]. symport: H+, sucrose [e]<=>[c] (reversible), encoded by HXT14.
- H+ [extracellular] + sucrose [extracellular] + 3.96551 prot_W0TGD9 [cytoplasm] => H+ [cytoplasm] + sucrose [cytoplasm]. symport: H+, sucrose [e]<=>[c], encoded by HXT15.
- H+ [cytoplasm] + sucrose [cytoplasm] + 3.96551 prot_W0TGD9 [cytoplasm] => H+ [extracellular] + sucrose [extracellular]. symport: H+, sucrose [e]<=>[c] (reversible), encoded by HXT15.
- H+ [extracellular] + sucrose [extracellular] + 10.7611 prot_W0TK97 [cytoplasm] => H+ [cytoplasm] + sucrose [cytoplasm]. symport: H+, sucrose [e]<=>[c], encoded by ITR2.
- H+ [cytoplasm] + sucrose [cytoplasm] + 10.7611 prot_W0TK97 [cytoplasm] => H+ [extracellular] + sucrose [extracellular]. symport: H+, sucrose [e]<=>[c] (reversible), encoded by ITR2.
- H+ [extracellular] + sucrose [extracellular] + 4.11644 prot_W0TFY3 [cytoplasm] => H+ [cytoplasm] + sucrose [cytoplasm]. symport: H+, sucrose [e]<=>[c], encoded by KHT2.
- H+ [cytoplasm] + sucrose [cytoplasm] + 4.11644 prot_W0TFY3 [cytoplasm] => H+ [extracellular] + sucrose [extracellular]. symport: H+, sucrose [e]<=>[c] (reversible), encoded by KHT2.
- H+ [extracellular] + sucrose [extracellular] + 8.06227 prot_W0TC80 [cytoplasm] => H+ [cytoplasm] + sucrose [cytoplasm]. symport: H+, sucrose [e]<=>[c], encoded by KHT2.
- H+ [cytoplasm] + sucrose [cytoplasm] + 8.06227 prot_W0TC80 [cytoplasm] => H+ [extracellular] + sucrose [extracellular]. symport: H+, sucrose [e]<=>[c] (reversible), encoded by KHT2.
- H+ [extracellular] + sulphate [extracellular] + 3.60141 prot_W0TJF7 [cytoplasm] => H+ [cytoplasm] + sulphate [cytoplasm]. symport: H+, sulphate [e]=>[c], encoded by KLMA_70436.
- bicarbonate [extracellular] + sulphate [cytoplasm] + 359.727 prot_W0TJF7 [cytoplasm] => bicarbonate [cytoplasm] + sulphate [extracellular]. antiport: bicarbonate, sulphate [c]<=>[e] (reversible), encoded by KLMA_70436.
- bicarbonate [cytoplasm] + sulphate [extracellular] + 359.727 prot_W0TJF7 [cytoplasm] => bicarbonate [extracellular] + sulphate [cytoplasm]. antiport: bicarbonate, sulphate [c]<=>[e], encoded by KLMA_70436.
- bicarbonate [extracellular] + sulphate [cytoplasm] + 0.856329 prot_W0TBH4 [cytoplasm] => bicarbonate [cytoplasm] + sulphate [extracellular]. antiport: bicarbonate, sulphate [c]<=>[e] (reversible), encoded by SUL2.
- bicarbonate [cytoplasm] + sulphate [extracellular] + 0.856329 prot_W0TBH4 [cytoplasm] => bicarbonate [extracellular] + sulphate [cytoplasm]. antiport: bicarbonate, sulphate [c]<=>[e], encoded by SUL2.
- formate [extracellular] + sulphate [cytoplasm] + 15.3217 prot_W0TJF7 [cytoplasm] => formate [cytoplasm] + sulphate [extracellular]. antiport: formate, sulphate [c]<=>[e] (reversible), encoded by KLMA_70436.
- formate [cytoplasm] + sulphate [extracellular] + 15.3217 prot_W0TJF7 [cytoplasm] => formate [extracellular] + sulphate [cytoplasm]. antiport: formate, sulphate [c]<=>[e], encoded by KLMA_70436.
- formate [extracellular] + sulphate [cytoplasm] + 9.48723 prot_W0TBH4 [cytoplasm] => formate [cytoplasm] + sulphate [extracellular]. antiport: formate, sulphate [c]<=>[e] (reversible), encoded by SUL2.
- formate [cytoplasm] + sulphate [extracellular] + 9.48723 prot_W0TBH4 [cytoplasm] => formate [extracellular] + sulphate [cytoplasm]. antiport: formate, sulphate [c]<=>[e], encoded by SUL2.
- H+ [extracellular] + sulphate [cytoplasm] + 1.54641 prot_W0TEY4 [cytoplasm] => H+ [cytoplasm] + sulphate [extracellular]. antiport: H+ vs sulphate [e]<=>[c] (reversible), encoded by AAC.
- H+ [extracellular] + sulphate [extracellular] + 4.71932 prot_W0TBH4 [cytoplasm] => H+ [cytoplasm] + sulphate [cytoplasm]. symport: H+, sulphate [e]=>[c], encoded by SUL2.
- H+ [extracellular] + sulphate [cytoplasm] + 1.57273 prot_W0TDX7 [cytoplasm] => H+ [cytoplasm] + sulphate [extracellular]. antiport: H+ vs sulphate [e]<=>[c] (reversible), encoded by FLX1.
- H+ [cytoplasm] + sulphate [extracellular] + 1.54641 prot_W0TEY4 [cytoplasm] => H+ [extracellular] + sulphate [cytoplasm]. antiport: H+ vs sulphate [e]<=>[c], encoded by AAC.
- H+ [extracellular] + sulphate [cytoplasm] + 1.61287 prot_W0T8M5 [cytoplasm] => H+ [cytoplasm] + sulphate [extracellular]. antiport: H+ vs sulphate [e]<=>[c] (reversible), encoded by OAC1.
- H+ [cytoplasm] + sulphate [extracellular] + 1.57273 prot_W0TDX7 [cytoplasm] => H+ [extracellular] + sulphate [cytoplasm]. antiport: H+ vs sulphate [e]<=>[c], encoded by FLX1.
- H+ [extracellular] + sulphate [cytoplasm] + 1.51461 prot_W0T867 [cytoplasm] => H+ [cytoplasm] + sulphate [extracellular]. antiport: H+ vs sulphate [e]<=>[c] (reversible), encoded by ODC2.
- H+ [cytoplasm] + sulphate [extracellular] + 1.61287 prot_W0T8M5 [cytoplasm] => H+ [extracellular] + sulphate [cytoplasm]. antiport: H+ vs sulphate [e]<=>[c], encoded by OAC1.
- H+ [extracellular] + sulphate [cytoplasm] + 1.61352 prot_W0TBR4 [cytoplasm] => H+ [cytoplasm] + sulphate [extracellular]. antiport: H+ vs sulphate [e]<=>[c] (reversible), encoded by TPC1.
- H+ [cytoplasm] + sulphate [extracellular] + 1.51461 prot_W0T867 [cytoplasm] => H+ [extracellular] + sulphate [cytoplasm]. antiport: H+ vs sulphate [e]<=>[c], encoded by ODC2.
- H+ [extracellular] + sulphate [cytoplasm] + 1.62905 prot_W0TJR0 [cytoplasm] => H+ [cytoplasm] + sulphate [extracellular]. antiport: H+ vs sulphate [e]<=>[c] (reversible), encoded by mcfL.
- H+ [cytoplasm] + sulphate [extracellular] + 1.61352 prot_W0TBR4 [cytoplasm] => H+ [extracellular] + sulphate [cytoplasm]. antiport: H+ vs sulphate [e]<=>[c], encoded by TPC1.
- H+ [cytoplasm] + sulphate [extracellular] + 1.62905 prot_W0TJR0 [cytoplasm] => H+ [extracellular] + sulphate [cytoplasm]. antiport: H+ vs sulphate [e]<=>[c], encoded by mcfL.
- H+ [extracellular] + thiamine [extracellular] + 2.22091 prot_W0T241 [cytoplasm] => H+ [cytoplasm] + thiamine [cytoplasm]. symport: H+, thiamine [e]<=>[c], encoded by BIO5.
- H+ [cytoplasm] + thiamine [cytoplasm] + 2.22091 prot_W0T241 [cytoplasm] => H+ [extracellular] + thiamine [extracellular]. symport: H+, thiamine [e]<=>[c] (reversible), encoded by BIO5.
- H+ [extracellular] + thiamine [extracellular] + 3.6891 prot_W0TF18 [cytoplasm] => H+ [cytoplasm] + thiamine [cytoplasm]. symport: H+, thiamine [e]<=>[c], encoded by UGA4.
- H+ [cytoplasm] + thiamine [cytoplasm] + 3.6891 prot_W0TF18 [cytoplasm] => H+ [extracellular] + thiamine [extracellular]. symport: H+, thiamine [e]<=>[c] (reversible), encoded by UGA4.
- H+ [extracellular] + thiamine [extracellular] + 0.220228 prot_W0TFC5 [cytoplasm] => H+ [cytoplasm] + thiamine [cytoplasm]. symport: H+, thiamine [e]<=>[c], encoded by UGA4.
- H+ [cytoplasm] + thiamine [cytoplasm] + 0.220228 prot_W0TFC5 [cytoplasm] => H+ [extracellular] + thiamine [extracellular]. symport: H+, thiamine [e]<=>[c] (reversible), encoded by UGA4.
- H+ [extracellular] + thiamine [extracellular] + 5.00173 prot_W0TGZ3 [cytoplasm] => H+ [cytoplasm] + thiamine [cytoplasm]. symport: H+, thiamine [e]<=>[c], encoded by UGA4.
- H+ [cytoplasm] + thiamine [cytoplasm] + 5.00173 prot_W0TGZ3 [cytoplasm] => H+ [extracellular] + thiamine [extracellular]. symport: H+, thiamine [e]<=>[c] (reversible), encoded by UGA4.
- H+ [extracellular] + thiamine [extracellular] + 2.55948 prot_W0T928 [cytoplasm] => H+ [cytoplasm] + thiamine [cytoplasm]. symport: H+, thiamine [e]<=>[c], encoded by BIO5.
- H+ [cytoplasm] + thiamine [cytoplasm] + 2.55948 prot_W0T928 [cytoplasm] => H+ [extracellular] + thiamine [extracellular]. symport: H+, thiamine [e]<=>[c] (reversible), encoded by BIO5.
- H+ [extracellular] + thiamine [extracellular] + 1.96836 prot_W0TES8 [cytoplasm] => H+ [cytoplasm] + thiamine [cytoplasm]. symport: H+, thiamine [e]<=>[c], encoded by BIO5.
- H+ [cytoplasm] + thiamine [cytoplasm] + 1.96836 prot_W0TES8 [cytoplasm] => H+ [extracellular] + thiamine [extracellular]. symport: H+, thiamine [e]<=>[c] (reversible), encoded by BIO5.
- H+ [extracellular] + thiamine [extracellular] + 9.46694 prot_W0TGK9 [cytoplasm] => H+ [cytoplasm] + thiamine [cytoplasm]. symport: H+, thiamine [e]<=>[c], encoded by FUI1.
- H+ [cytoplasm] + thiamine [cytoplasm] + 9.46694 prot_W0TGK9 [cytoplasm] => H+ [extracellular] + thiamine [extracellular]. symport: H+, thiamine [e]<=>[c] (reversible), encoded by FUI1.
- H+ [extracellular] + thiamine [extracellular] + 12.2974 prot_W0T645 [cytoplasm] => H+ [cytoplasm] + thiamine [cytoplasm]. symport: H+, thiamine [e]<=>[c], encoded by FUR4.
- H+ [cytoplasm] + thiamine [cytoplasm] + 12.2974 prot_W0T645 [cytoplasm] => H+ [extracellular] + thiamine [extracellular]. symport: H+, thiamine [e]<=>[c] (reversible), encoded by FUR4.
- H+ [extracellular] + thiamine [extracellular] + 4.6958 prot_W0TCJ0 [cytoplasm] => H+ [cytoplasm] + thiamine [cytoplasm]. symport: H+, thiamine [e]<=>[c], encoded by HNM1.
- H+ [cytoplasm] + thiamine [cytoplasm] + 4.6958 prot_W0TCJ0 [cytoplasm] => H+ [extracellular] + thiamine [extracellular]. symport: H+, thiamine [e]<=>[c] (reversible), encoded by HNM1.
- H+ [extracellular] + thiamine [extracellular] + 0.295781 prot_W0T9A5 [cytoplasm] => H+ [cytoplasm] + thiamine [cytoplasm]. symport: H+, thiamine [e]<=>[c], encoded by THI72.
- H+ [cytoplasm] + thiamine [cytoplasm] + 0.295781 prot_W0T9A5 [cytoplasm] => H+ [extracellular] + thiamine [extracellular]. symport: H+, thiamine [e]<=>[c] (reversible), encoded by THI72.
- H+ [extracellular] + thiamine [extracellular] + 0.599762 prot_W0TCE2 [cytoplasm] => H+ [cytoplasm] + thiamine [cytoplasm]. symport: H+, thiamine [e]<=>[c], encoded by THI72.
- H+ [cytoplasm] + thiamine [cytoplasm] + 0.599762 prot_W0TCE2 [cytoplasm] => H+ [extracellular] + thiamine [extracellular]. symport: H+, thiamine [e]<=>[c] (reversible), encoded by THI72.
- H+ [extracellular] + thiamine [extracellular] + 0.180667 prot_W0THQ0 [cytoplasm] => H+ [cytoplasm] + thiamine [cytoplasm]. symport: H+, thiamine [e]<=>[c], encoded by THI72.
- H+ [cytoplasm] + thiamine [cytoplasm] + 0.180667 prot_W0THQ0 [cytoplasm] => H+ [extracellular] + thiamine [extracellular]. symport: H+, thiamine [e]<=>[c] (reversible), encoded by THI72.
- H+ [cytoplasm] + thiamine [extracellular] + 0.350515 prot_W0T5P5 [cytoplasm] => H+ [extracellular] + thiamine [cytoplasm]. antiport: H+ vs thiamine [e]<=>[c] (reversible), encoded by ARN1.
- H+ [extracellular] + thiamine [cytoplasm] + 0.350515 prot_W0T5P5 [cytoplasm] => H+ [cytoplasm] + thiamine [extracellular]. antiport: H+ vs thiamine [e]<=>[c], encoded by ARN1.
- H+ [cytoplasm] + thiamine [extracellular] + 26.2802 prot_W0T9M2 [cytoplasm] => H+ [extracellular] + thiamine [cytoplasm]. antiport: H+ vs thiamine [e]<=>[c] (reversible), encoded by TPO1.
- H+ [extracellular] + thiamine [cytoplasm] + 26.2802 prot_W0T9M2 [cytoplasm] => H+ [cytoplasm] + thiamine [extracellular]. antiport: H+ vs thiamine [e]<=>[c], encoded by TPO1.
- H+ [cytoplasm] + thiamine [extracellular] + 312.054 prot_W0T5W3 [cytoplasm] => H+ [extracellular] + thiamine [cytoplasm]. antiport: H+ vs thiamine [e]<=>[c] (reversible), encoded by TPO3.
- H+ [extracellular] + thiamine [cytoplasm] + 312.054 prot_W0T5W3 [cytoplasm] => H+ [cytoplasm] + thiamine [extracellular]. antiport: H+ vs thiamine [e]<=>[c], encoded by TPO3.
- H+ [cytoplasm] + thiamine [extracellular] + 6.20708 prot_W0T934 [cytoplasm] => H+ [extracellular] + thiamine [cytoplasm]. antiport: H+ vs thiamine [e]<=>[c] (reversible), encoded by VBA1.
- H+ [extracellular] + thiamine [cytoplasm] + 6.20708 prot_W0T934 [cytoplasm] => H+ [cytoplasm] + thiamine [extracellular]. antiport: H+ vs thiamine [e]<=>[c], encoded by VBA1.
- H+ [cytoplasm] + thiamine [extracellular] + 39.3162 prot_W0TAP3 [cytoplasm] => H+ [extracellular] + thiamine [cytoplasm]. antiport: H+ vs thiamine [e]<=>[c] (reversible), encoded by fnx1.
- H+ [extracellular] + thiamine [cytoplasm] + 39.3162 prot_W0TAP3 [cytoplasm] => H+ [cytoplasm] + thiamine [extracellular]. antiport: H+ vs thiamine [e]<=>[c], encoded by fnx1.
- H+ [cytoplasm] + thiamine [extracellular] + 2.26081 prot_W0TCQ2 [cytoplasm] => H+ [extracellular] + thiamine [cytoplasm]. antiport: H+ vs thiamine [e]<=>[c] (reversible), encoded by fnx1.
- H+ [extracellular] + thiamine [cytoplasm] + 2.26081 prot_W0TCQ2 [cytoplasm] => H+ [cytoplasm] + thiamine [extracellular]. antiport: H+ vs thiamine [e]<=>[c], encoded by fnx1.
- H+ [cytoplasm] + thiamine [extracellular] + 2.54424 prot_W0T2J4 [cytoplasm] => H+ [extracellular] + thiamine [cytoplasm]. antiport: H+ vs thiamine [e]<=>[c] (reversible), encoded by ARN2.
- H+ [extracellular] + thiamine [cytoplasm] + 2.54424 prot_W0T2J4 [cytoplasm] => H+ [cytoplasm] + thiamine [extracellular]. antiport: H+ vs thiamine [e]<=>[c], encoded by ARN2.
- H+ [cytoplasm] + thiamine [extracellular] + 0.914437 prot_W0T243 [cytoplasm] => H+ [extracellular] + thiamine [cytoplasm]. antiport: H+ vs thiamine [e]<=>[c] (reversible), encoded by ARN2.
- H+ [extracellular] + thiamine [cytoplasm] + 0.914437 prot_W0T243 [cytoplasm] => H+ [cytoplasm] + thiamine [extracellular]. antiport: H+ vs thiamine [e]<=>[c], encoded by ARN2.
- H+ [cytoplasm] + thiamine [extracellular] + 0.624931 prot_W0TBB2 [cytoplasm] => H+ [extracellular] + thiamine [cytoplasm]. antiport: H+ vs thiamine [e]<=>[c] (reversible), encoded by ARN2.
- H+ [extracellular] + thiamine [cytoplasm] + 0.624931 prot_W0TBB2 [cytoplasm] => H+ [cytoplasm] + thiamine [extracellular]. antiport: H+ vs thiamine [e]<=>[c], encoded by ARN2.
- H+ [cytoplasm] + thiamine [extracellular] + 113.687 prot_W0TCW3 [cytoplasm] => H+ [extracellular] + thiamine [cytoplasm]. antiport: H+ vs thiamine [e]<=>[c] (reversible), encoded by GEX1.
- H+ [extracellular] + thiamine [cytoplasm] + 113.687 prot_W0TCW3 [cytoplasm] => H+ [cytoplasm] + thiamine [extracellular]. antiport: H+ vs thiamine [e]<=>[c], encoded by GEX1.
- H+ [cytoplasm] + thiamine [extracellular] + 11.5878 prot_W0TFH6 [cytoplasm] => H+ [extracellular] + thiamine [cytoplasm]. antiport: H+ vs thiamine [e]<=>[c] (reversible), encoded by HOL1.
- H+ [extracellular] + thiamine [cytoplasm] + 11.5878 prot_W0TFH6 [cytoplasm] => H+ [cytoplasm] + thiamine [extracellular]. antiport: H+ vs thiamine [e]<=>[c], encoded by HOL1.
- H+ [cytoplasm] + thiamine [extracellular] + 2.77549 prot_W0TDU6 [cytoplasm] => H+ [extracellular] + thiamine [cytoplasm]. antiport: H+ vs thiamine [e]<=>[c] (reversible), encoded by KLMA_50327.
- H+ [extracellular] + thiamine [cytoplasm] + 2.77549 prot_W0TDU6 [cytoplasm] => H+ [cytoplasm] + thiamine [extracellular]. antiport: H+ vs thiamine [e]<=>[c], encoded by KLMA_50327.
- H+ [cytoplasm] + thiamine [extracellular] + 8.68699 prot_W0TB88 [cytoplasm] => H+ [extracellular] + thiamine [cytoplasm]. antiport: H+ vs thiamine [e]<=>[c] (reversible), encoded by QDR3.
- H+ [extracellular] + thiamine [cytoplasm] + 8.68699 prot_W0TB88 [cytoplasm] => H+ [cytoplasm] + thiamine [extracellular]. antiport: H+ vs thiamine [e]<=>[c], encoded by QDR3.
- H+ [cytoplasm] + thiamine [extracellular] + 0.409264 prot_W0T9S7 [cytoplasm] => H+ [extracellular] + thiamine [cytoplasm]. antiport: H+ vs thiamine [e]<=>[c] (reversible), encoded by SIT1.
- H+ [extracellular] + thiamine [cytoplasm] + 0.409264 prot_W0T9S7 [cytoplasm] => H+ [cytoplasm] + thiamine [extracellular]. antiport: H+ vs thiamine [e]<=>[c], encoded by SIT1.
- H+ [extracellular] + trehalose [extracellular] + 0.345037 prot_W0T3I1 [cytoplasm] => H+ [cytoplasm] + trehalose [cytoplasm]. symport: H+, trehalose [e]<=>[c], encoded by HGT1.
- H+ [cytoplasm] + trehalose [cytoplasm] + 0.345037 prot_W0T3I1 [cytoplasm] => H+ [extracellular] + trehalose [extracellular]. symport: H+, trehalose [e]<=>[c] (reversible), encoded by HGT1.
- H+ [extracellular] + trehalose [extracellular] + 7.68144 prot_W0T7K8 [cytoplasm] => H+ [cytoplasm] + trehalose [cytoplasm]. symport: H+, trehalose [e]<=>[c], encoded by KLMA_20580.
- H+ [cytoplasm] + trehalose [cytoplasm] + 7.68144 prot_W0T7K8 [cytoplasm] => H+ [extracellular] + trehalose [extracellular]. symport: H+, trehalose [e]<=>[c] (reversible), encoded by KLMA_20580.
- H+ [extracellular] + trehalose [extracellular] + 2.83398 prot_W0T8E6 [cytoplasm] => H+ [cytoplasm] + trehalose [cytoplasm]. symport: H+, trehalose [e]<=>[c], encoded by PLT5.
- H+ [cytoplasm] + trehalose [cytoplasm] + 2.83398 prot_W0T8E6 [cytoplasm] => H+ [extracellular] + trehalose [extracellular]. symport: H+, trehalose [e]<=>[c] (reversible), encoded by PLT5.
- H+ [extracellular] + trehalose [extracellular] + 2.44433 prot_W0TBK0 [cytoplasm] => H+ [cytoplasm] + trehalose [cytoplasm]. symport: H+, trehalose [e]<=>[c], encoded by RAG1.
- H+ [cytoplasm] + trehalose [cytoplasm] + 2.44433 prot_W0TBK0 [cytoplasm] => H+ [extracellular] + trehalose [extracellular]. symport: H+, trehalose [e]<=>[c] (reversible), encoded by RAG1.
- H+ [extracellular] + trehalose [extracellular] + 4.05849 prot_W0TD85 [cytoplasm] => H+ [cytoplasm] + trehalose [cytoplasm]. symport: H+, trehalose [e]<=>[c], encoded by RAG1.
- H+ [cytoplasm] + trehalose [cytoplasm] + 4.05849 prot_W0TD85 [cytoplasm] => H+ [extracellular] + trehalose [extracellular]. symport: H+, trehalose [e]<=>[c] (reversible), encoded by RAG1.
- H+ [extracellular] + trehalose [extracellular] + 2.76654 prot_W0TFH8 [cytoplasm] => H+ [cytoplasm] + trehalose [cytoplasm]. symport: H+, trehalose [e]<=>[c], encoded by SNF3.
- H+ [cytoplasm] + trehalose [cytoplasm] + 2.76654 prot_W0TFH8 [cytoplasm] => H+ [extracellular] + trehalose [extracellular]. symport: H+, trehalose [e]<=>[c] (reversible), encoded by SNF3.
- H+ [extracellular] + trehalose [extracellular] + 2.04177 prot_W0TFK2 [cytoplasm] => H+ [cytoplasm] + trehalose [cytoplasm]. symport: H+, trehalose [e]<=>[c], encoded by ywtG.
- H+ [cytoplasm] + trehalose [cytoplasm] + 2.04177 prot_W0TFK2 [cytoplasm] => H+ [extracellular] + trehalose [extracellular]. symport: H+, trehalose [e]<=>[c] (reversible), encoded by ywtG.
- H+ [extracellular] + trehalose [extracellular] + 0.241866 prot_W0T533 [cytoplasm] => H+ [cytoplasm] + trehalose [cytoplasm]. symport: H+, trehalose [e]<=>[c], encoded by HGT1.
- H+ [cytoplasm] + trehalose [cytoplasm] + 0.241866 prot_W0T533 [cytoplasm] => H+ [extracellular] + trehalose [extracellular]. symport: H+, trehalose [e]<=>[c] (reversible), encoded by HGT1.
- H+ [extracellular] + trehalose [extracellular] + 0.163056 prot_W0T7U4 [cytoplasm] => H+ [cytoplasm] + trehalose [cytoplasm]. symport: H+, trehalose [e]<=>[c], encoded by HGT1.
- H+ [cytoplasm] + trehalose [cytoplasm] + 0.163056 prot_W0T7U4 [cytoplasm] => H+ [extracellular] + trehalose [extracellular]. symport: H+, trehalose [e]<=>[c] (reversible), encoded by HGT1.
- H+ [extracellular] + trehalose [extracellular] + 0.323589 prot_W0TCZ7 [cytoplasm] => H+ [cytoplasm] + trehalose [cytoplasm]. symport: H+, trehalose [e]<=>[c], encoded by HGT1.
- H+ [cytoplasm] + trehalose [cytoplasm] + 0.323589 prot_W0TCZ7 [cytoplasm] => H+ [extracellular] + trehalose [extracellular]. symport: H+, trehalose [e]<=>[c] (reversible), encoded by HGT1.
- H+ [extracellular] + trehalose [extracellular] + 13.8949 prot_W0TH43 [cytoplasm] => H+ [cytoplasm] + trehalose [cytoplasm]. symport: H+, trehalose [e]<=>[c], encoded by HXT14.
- H+ [cytoplasm] + trehalose [cytoplasm] + 13.8949 prot_W0TH43 [cytoplasm] => H+ [extracellular] + trehalose [extracellular]. symport: H+, trehalose [e]<=>[c] (reversible), encoded by HXT14.
- H+ [extracellular] + trehalose [extracellular] + 2.66268 prot_W0TGD9 [cytoplasm] => H+ [cytoplasm] + trehalose [cytoplasm]. symport: H+, trehalose [e]<=>[c], encoded by HXT15.
- H+ [cytoplasm] + trehalose [cytoplasm] + 2.66268 prot_W0TGD9 [cytoplasm] => H+ [extracellular] + trehalose [extracellular]. symport: H+, trehalose [e]<=>[c] (reversible), encoded by HXT15.
- H+ [extracellular] + trehalose [extracellular] + 2.85767 prot_W0TFY3 [cytoplasm] => H+ [cytoplasm] + trehalose [cytoplasm]. symport: H+, trehalose [e]<=>[c], encoded by KHT2.
- H+ [cytoplasm] + trehalose [cytoplasm] + 2.85767 prot_W0TFY3 [cytoplasm] => H+ [extracellular] + trehalose [extracellular]. symport: H+, trehalose [e]<=>[c] (reversible), encoded by KHT2.
- H+ [extracellular] + trehalose [extracellular] + 5.40293 prot_W0TC80 [cytoplasm] => H+ [cytoplasm] + trehalose [cytoplasm]. symport: H+, trehalose [e]<=>[c], encoded by KHT2.
- H+ [cytoplasm] + trehalose [cytoplasm] + 5.40293 prot_W0TC80 [cytoplasm] => H+ [extracellular] + trehalose [extracellular]. symport: H+, trehalose [e]<=>[c] (reversible), encoded by KHT2.
- H+ [extracellular] + trehalose [extracellular] + 3.66282 prot_W0TDX2 [cytoplasm] => H+ [cytoplasm] + trehalose [cytoplasm]. symport: H+, trehalose [e]<=>[c], encoded by KHT2.
- H+ [cytoplasm] + trehalose [cytoplasm] + 3.66282 prot_W0TDX2 [cytoplasm] => H+ [extracellular] + trehalose [extracellular]. symport: H+, trehalose [e]<=>[c] (reversible), encoded by KHT2.
- H+ [extracellular] + uracil [extracellular] + 7.82286 prot_W0TGK9 [cytoplasm] => H+ [cytoplasm] + uracil [cytoplasm]. symport: H+, uracil [e]=>[c], encoded by FUI1.
- H+ [extracellular] + uracil [cytoplasm] + 3.7846 prot_W0TGJ9 [cytoplasm] => H+ [cytoplasm] + uracil [extracellular]. antiport: H+ vs uracil [e]<=>[c], encoded by AQR1.
- H+ [extracellular] + uracil [extracellular] + 9.04145 prot_W0T645 [cytoplasm] => H+ [cytoplasm] + uracil [cytoplasm]. symport: H+, uracil [e]=>[c], encoded by FUR4.
- H+ [extracellular] + uracil [cytoplasm] => H+ [cytoplasm] + uracil [extracellular]. antiport: H+ vs uracil [e]<=>[c], encoded by KLMA_30001.
- H+ [extracellular] + uracil [extracellular] + 1.84391 prot_W0T9A5 [cytoplasm] => H+ [cytoplasm] + uracil [cytoplasm]. symport: H+, uracil [e]=>[c], encoded by THI72.
- H+ [extracellular] + uracil [cytoplasm] => H+ [cytoplasm] + uracil [extracellular]. antiport: H+ vs uracil [e]<=>[c], encoded by KLMA_50001.
- H+ [extracellular] + uracil [extracellular] + 1.31831 prot_W0TCE2 [cytoplasm] => H+ [cytoplasm] + uracil [cytoplasm]. symport: H+, uracil [e]=>[c], encoded by THI72.
- H+ [extracellular] + uracil [cytoplasm] + 10.2122 prot_W0TDU6 [cytoplasm] => H+ [cytoplasm] + uracil [extracellular]. antiport: H+ vs uracil [e]<=>[c], encoded by KLMA_50327.
- H+ [extracellular] + uracil [extracellular] + 1.08489 prot_W0THQ0 [cytoplasm] => H+ [cytoplasm] + uracil [cytoplasm]. symport: H+, uracil [e]=>[c], encoded by THI72.
- H+ [extracellular] + uracil [cytoplasm] + 8.53985 prot_A0A1L7LME2 [cytoplasm] => H+ [cytoplasm] + uracil [extracellular]. antiport: H+ vs uracil [e]<=>[c], encoded by KLMA_60558.
- H+ [extracellular] + uracil [extracellular] + 4.60279 prot_W0T691 [cytoplasm] => H+ [cytoplasm] + uracil [cytoplasm]. symport: H+, uracil [e]=>[c], encoded by uapC.
- H+ [extracellular] + uracil [cytoplasm] + 9.24955 prot_W0TIA2 [cytoplasm] => H+ [cytoplasm] + uracil [extracellular]. antiport: H+ vs uracil [e]<=>[c], encoded by KLMA_70001.
- H+ [cytoplasm] + uracil [extracellular] + 3.7846 prot_W0TGJ9 [cytoplasm] => H+ [extracellular] + uracil [cytoplasm]. antiport: H+ vs uracil [e]<=>[c] (reversible), encoded by AQR1.
- H+ [extracellular] + uracil [cytoplasm] + 87.5375 prot_W0TB88 [cytoplasm] => H+ [cytoplasm] + uracil [extracellular]. antiport: H+ vs uracil [e]<=>[c], encoded by QDR3.
- H+ [cytoplasm] + uracil [extracellular] => H+ [extracellular] + uracil [cytoplasm]. antiport: H+ vs uracil [e]<=>[c] (reversible), encoded by KLMA_30001.
- H+ [extracellular] + uracil [cytoplasm] + 4.20795 prot_W0T9S7 [cytoplasm] => H+ [cytoplasm] + uracil [extracellular]. antiport: H+ vs uracil [e]<=>[c], encoded by SIT1.
- H+ [cytoplasm] + uracil [extracellular] => H+ [extracellular] + uracil [cytoplasm]. antiport: H+ vs uracil [e]<=>[c] (reversible), encoded by KLMA_50001.
- H+ [extracellular] + uracil [cytoplasm] + 31.5857 prot_W0T9M2 [cytoplasm] => H+ [cytoplasm] + uracil [extracellular]. antiport: H+ vs uracil [e]<=>[c], encoded by TPO1.
- H+ [cytoplasm] + uracil [extracellular] + 10.2122 prot_W0TDU6 [cytoplasm] => H+ [extracellular] + uracil [cytoplasm]. antiport: H+ vs uracil [e]<=>[c] (reversible), encoded by KLMA_50327.
- H+ [extracellular] + uracil [cytoplasm] + 627.239 prot_W0T5W3 [cytoplasm] => H+ [cytoplasm] + uracil [extracellular]. antiport: H+ vs uracil [e]<=>[c], encoded by TPO3.
- H+ [cytoplasm] + uracil [extracellular] + 8.53985 prot_A0A1L7LME2 [cytoplasm] => H+ [extracellular] + uracil [cytoplasm]. antiport: H+ vs uracil [e]<=>[c] (reversible), encoded by KLMA_60558.
- H+ [extracellular] + uracil [cytoplasm] + 6.6301 prot_W0T934 [cytoplasm] => H+ [cytoplasm] + uracil [extracellular]. antiport: H+ vs uracil [e]<=>[c], encoded by VBA1.
- H+ [cytoplasm] + uracil [extracellular] + 9.24955 prot_W0TIA2 [cytoplasm] => H+ [extracellular] + uracil [cytoplasm]. antiport: H+ vs uracil [e]<=>[c] (reversible), encoded by KLMA_70001.
- H+ [extracellular] + uracil [cytoplasm] + 1.66411 prot_W0T5P5 [cytoplasm] => H+ [cytoplasm] + uracil [extracellular]. antiport: H+ vs uracil [e]<=>[c], encoded by ARN1.
- H+ [cytoplasm] + uracil [extracellular] + 87.5375 prot_W0TB88 [cytoplasm] => H+ [extracellular] + uracil [cytoplasm]. antiport: H+ vs uracil [e]<=>[c] (reversible), encoded by QDR3.
- H+ [extracellular] + uracil [cytoplasm] + 31.9918 prot_W0TAP3 [cytoplasm] => H+ [cytoplasm] + uracil [extracellular]. antiport: H+ vs uracil [e]<=>[c], encoded by fnx1.
- H+ [cytoplasm] + uracil [extracellular] + 4.20795 prot_W0T9S7 [cytoplasm] => H+ [extracellular] + uracil [cytoplasm]. antiport: H+ vs uracil [e]<=>[c] (reversible), encoded by SIT1.
- H+ [extracellular] + uracil [cytoplasm] + 42.0777 prot_W0TCQ2 [cytoplasm] => H+ [cytoplasm] + uracil [extracellular]. antiport: H+ vs uracil [e]<=>[c], encoded by fnx1.
- H+ [cytoplasm] + uracil [extracellular] + 31.5857 prot_W0T9M2 [cytoplasm] => H+ [extracellular] + uracil [cytoplasm]. antiport: H+ vs uracil [e]<=>[c] (reversible), encoded by TPO1.
- H+ [extracellular] + uracil [cytoplasm] + 9.00618 prot_W0T2J4 [cytoplasm] => H+ [cytoplasm] + uracil [extracellular]. antiport: H+ vs uracil [e]<=>[c], encoded by ARN2.
- H+ [cytoplasm] + uracil [extracellular] + 627.239 prot_W0T5W3 [cytoplasm] => H+ [extracellular] + uracil [cytoplasm]. antiport: H+ vs uracil [e]<=>[c] (reversible), encoded by TPO3.
- H+ [extracellular] + uracil [cytoplasm] + 7.65724 prot_W0T243 [cytoplasm] => H+ [cytoplasm] + uracil [extracellular]. antiport: H+ vs uracil [e]<=>[c], encoded by ARN2.
- H+ [cytoplasm] + uracil [extracellular] + 6.6301 prot_W0T934 [cytoplasm] => H+ [extracellular] + uracil [cytoplasm]. antiport: H+ vs uracil [e]<=>[c] (reversible), encoded by VBA1.
- H+ [extracellular] + uracil [cytoplasm] + 7.29539 prot_W0TBB2 [cytoplasm] => H+ [cytoplasm] + uracil [extracellular]. antiport: H+ vs uracil [e]<=>[c], encoded by ARN2.
- H+ [cytoplasm] + uracil [extracellular] + 1.66411 prot_W0T5P5 [cytoplasm] => H+ [extracellular] + uracil [cytoplasm]. antiport: H+ vs uracil [e]<=>[c] (reversible), encoded by ARN1.
- H+ [extracellular] + uracil [cytoplasm] + 3.62758 prot_W0T6J6 [cytoplasm] => H+ [cytoplasm] + uracil [extracellular]. antiport: H+ vs uracil [e]<=>[c], encoded by DTR1.
- H+ [cytoplasm] + uracil [extracellular] + 31.9918 prot_W0TAP3 [cytoplasm] => H+ [extracellular] + uracil [cytoplasm]. antiport: H+ vs uracil [e]<=>[c] (reversible), encoded by fnx1.
- H+ [extracellular] + uracil [cytoplasm] + 85.4029 prot_W0TCW3 [cytoplasm] => H+ [cytoplasm] + uracil [extracellular]. antiport: H+ vs uracil [e]<=>[c], encoded by GEX1.
- H+ [cytoplasm] + uracil [extracellular] + 42.0777 prot_W0TCQ2 [cytoplasm] => H+ [extracellular] + uracil [cytoplasm]. antiport: H+ vs uracil [e]<=>[c] (reversible), encoded by fnx1.
- H+ [extracellular] + uracil [cytoplasm] + 108.748 prot_W0TFH6 [cytoplasm] => H+ [cytoplasm] + uracil [extracellular]. antiport: H+ vs uracil [e]<=>[c], encoded by HOL1.
- H+ [cytoplasm] + uracil [extracellular] + 9.00618 prot_W0T2J4 [cytoplasm] => H+ [extracellular] + uracil [cytoplasm]. antiport: H+ vs uracil [e]<=>[c] (reversible), encoded by ARN2.
- H+ [extracellular] + uracil [cytoplasm] + 53.9031 prot_W0T477 [cytoplasm] => H+ [cytoplasm] + uracil [extracellular]. antiport: H+ vs uracil [e]<=>[c], encoded by KLMA_10009.
- H+ [cytoplasm] + uracil [extracellular] + 7.65724 prot_W0T243 [cytoplasm] => H+ [extracellular] + uracil [cytoplasm]. antiport: H+ vs uracil [e]<=>[c] (reversible), encoded by ARN2.